A KEGG organism pathway
Organism: Pseudomonas sp. ML2-2023-3 (Prokaryotes > Bacteria > other Gammaproteobacteria > Pseudomonas)
The steps and any description are KEGG's general ones. This genome's genes are matched to them by orthology.
Only part of this genome's gene assignments is listed here.

Reaction sequence 1:
1) beta-D-Glucose 6-phosphate => D-Glucono-1,5-lactone 6-phosphate. beta-D-Glucose 6-phosphate + NADP+ <=> D-Glucono-1,5-lactone 6-phosphate + NADPH + H+ (R02736, EC 1.1.1.363, 1.1.1.49). Catalysed by glucose-6-phosphate 1-dehydrogenase: zwf (V6P94_20365), zwf (V6P94_21675). Alternatively: beta-D-Glucose 6-phosphate + NAD+ <=> D-Glucono-1,5-lactone 6-phosphate + NADH + H+ (R10907, EC 1.1.1.363). Catalysed by glucose-6-phosphate 1-dehydrogenase: zwf.
2) D-Glucono-1,5-lactone 6-phosphate => 6-Phospho-D-gluconate. D-Glucono-1,5-lactone 6-phosphate + H2O <=> 6-Phospho-D-gluconate (R02035, EC 3.1.1.31). Catalysed by 6-phosphogluconolactonase: pgl (V6P94_21670).
3) 6-Phospho-D-gluconate => D-Ribulose 5-phosphate. 6-Phospho-D-gluconate + NADP+ <=> D-Ribulose 5-phosphate + CO2 + NADPH + H+ (R01528, EC 1.1.1.44). Catalysed by 6-phosphogluconate dehydrogenase: gnd (V6P94_20370). Alternatively: 6-Phospho-D-gluconate + NAD+ <=> D-Ribulose 5-phosphate + CO2 + NADH + H+ (R10221, EC 1.1.1.343). Catalysed by 6-phosphogluconate dehydrogenase: gnd.
4) D-Ribulose 5-phosphate <=> D-Xylulose 5-phosphate (R01529, EC 5.1.3.1). Catalysed by ribulose-phosphate 3-epimerase: rpe (V6P94_05425).
5) From the product of step 3: D-Ribulose 5-phosphate <=> D-Ribose 5-phosphate. D-Ribose 5-phosphate <=> D-Ribulose 5-phosphate (R01056, EC 5.3.1.6). Catalysed by ribose 5-phosphate isomerase A: rpiA (V6P94_04190).
6) D-Ribose 5-phosphate + D-Xylulose 5-phosphate <=> Sedoheptulose 7-phosphate + D-Glyceraldehyde 3-phosphate. Sedoheptulose 7-phosphate + D-Glyceraldehyde 3-phosphate <=> D-Ribose 5-phosphate + D-Xylulose 5-phosphate (R01641, EC 2.2.1.1). Catalysed by transketolase: tkt (V6P94_04690).
7) Sedoheptulose 7-phosphate + D-Glyceraldehyde 3-phosphate <=> D-Erythrose 4-phosphate + D-Fructose 6-phosphate (R08575, EC 2.2.1.2). Catalysed by transaldolase: tal (V6P94_13005).
8) D-Erythrose 4-phosphate + D-Xylulose 5-phosphate <=> D-Fructose 6-phosphate + D-Glyceraldehyde 3-phosphate. D-Fructose 6-phosphate + D-Glyceraldehyde 3-phosphate <=> D-Erythrose 4-phosphate + D-Xylulose 5-phosphate (R01067, EC 2.2.1.1). Catalysed by transketolase: tkt.
9) D-Fructose 6-phosphate <=> alpha-D-Glucose 6-phosphate. alpha-D-Glucose 6-phosphate <=> D-Fructose 6-phosphate (R13199, EC 5.3.1.9). Catalysed by glucose-6-phosphate isomerase: pgi (V6P94_23810).
10) alpha-D-Glucose 6-phosphate <=> beta-D-Glucose 6-phosphate (R02739, EC 5.3.1.9). Catalysed by glucose-6-phosphate isomerase: pgi.

Further reactions:
- D-Fructose 1,6-bisphosphate <=> D-Glyceraldehyde 3-phosphate. D-Fructose 1,6-bisphosphate <=> Glycerone phosphate + D-Glyceraldehyde 3-phosphate (R01068, EC 4.1.2.13). Catalysed by fructose-bisphosphate aldolase, class II: fba (V6P94_04710).
- 6-Phospho-D-gluconate => 2-Dehydro-3-deoxy-6-phospho-D-gluconate. 6-Phospho-D-gluconate <=> 2-Dehydro-3-deoxy-6-phospho-D-gluconate + H2O (R02036, EC 4.2.1.12). Catalysed by phosphogluconate dehydratase: edd (V6P94_21750).
- 2-Dehydro-3-deoxy-D-gluconate => 2-Dehydro-3-deoxy-6-phospho-D-gluconate. ATP + 2-Dehydro-3-deoxy-D-gluconate <=> ADP + 2-Dehydro-3-deoxy-6-phospho-D-gluconate (R01541, EC 2.7.1.45). Catalysed by 2-dehydro-3-deoxygluconokinase: V6P94_14505.
- D-Fructose 1,6-bisphosphate => D-Fructose 6-phosphate. D-Fructose 1,6-bisphosphate + H2O <=> D-Fructose 6-phosphate + Orthophosphate (R00762, EC 3.1.3.11). Catalysed by fructose-1,6-bisphosphatase I: V6P94_01710.
- alpha-D-Glucose 6-phosphate <=> beta-D-Fructose 6-phosphate (R02740, EC 5.3.1.9). Catalysed by glucose-6-phosphate isomerase: pgi.
- D-Gluconic acid => 2-Keto-D-gluconic acid. D-Gluconic acid + FAD <=> 2-Keto-D-gluconic acid + FADH2 (R01741, EC 1.1.99.3). Catalysed by gluconate 2-dehydrogenase alpha chain: V6P94_03435.
- D-Ribose <=> D-Ribose 5-phosphate. ATP + D-Ribose <=> ADP + D-Ribose 5-phosphate (R01051, EC 2.7.1.15). Catalysed by ribokinase: rbsK (V6P94_18905).
- alpha-D-Ribose 1-phosphate <=> D-Ribose 5-phosphate (R01057, EC 5.4.2.2). Catalysed by phosphoglucomutase: pgm (V6P94_16035).
- Deoxyribose <=> 2-Deoxy-D-ribose 5-phosphate. 2-Deoxy-D-ribose 5-phosphate + ADP <=> Deoxyribose + ATP (R02750, EC 2.7.1.15). Catalysed by ribokinase: rbsK.

The pathway described above: Pentose phosphate pathway - Pseudomonas sp. ML2-2023-3
KEGG pathway psml00030
Class: Metabolism > Carbohydrate metabolism

The pentose phosphate pathway is a process of glucose turnover that produces NADPH as reducing equivalents and pentoses as essential parts of nucleotides. There are two different phases in the pathway. One is irreversible oxidative phase in which glucose-6P is converted to ribulose-5P by oxidative decarboxylation, and NADPH is generated. The other is reversible non-oxidative phase in which phosphorylated sugars are interconverted to generate xylulose-5P, ribulose-5P, and ribose-5P. Phosphoribosyl pyrophosphate (PRPP) formed from ribose-5P is an activated compound used in the biosynthesis of histidine and purine/pyrimidine nucleotides. This pathway map also shows the Entner-Doudoroff pathway where 6-P-gluconate is dehydrated and then cleaved into pyruvate and glyceraldehyde-3P.

Modules complete in this genome:
- Pentose phosphate pathway (Pentose phosphate cycle) (M00004)
- Pentose phosphate pathway, oxidative phase, glucose-6P => ribulose-5P (M00006)
- Pentose phosphate pathway, non-oxidative phase, fructose-6P => ribose-5P (M00007)
- Entner-Doudoroff pathway, glucose-6P => glyceraldehyde-3P + pyruvate (M00008)
